Histidine metabolism in Ruminococcus bicirculans (ex Wegman et al. 2014)
Subsystem of 1160721.0 (lanl/friendlyNets), a genome-scale metabolic model of Ruminococcus bicirculans (ex Wegman et al. 2014). It holds 11 reactions and 12 genes.
The model file names no subsystems; reactions are grouped by the subsystem or pathway that their identifiers have in BiGG, VMH, KEGG or MetaCyc, so a group may be only a fragment of its pathway.

reaction | equation | compartment | EC | gene rule | PMID
rxn02320_c0: 5-Amino-2-oxopentanoate:2-oxoglutarate aminotransferase | L-histidinol-phosphate + 2-Oxoglutarate <-> imidazole acetol-phosphate + L-Glutamate | cytosol | 2.6.1.9 | CCO03764.1 | -
rxn00789_c0: 1-(5-phospho-D-ribosyl)-ATP:diphosphate phospho-alpha-D-ribosyl-transferase | ATP + PRPP -> Phosphoribosyl-ATP + PPi + H+ | cytosol | 2.4.2.17 | CCO05816.1 or CCO05817.1 | -
rxn02834_c0: Phosphoribosyl-ATP pyrophosphohydrolase | H2O + Phosphoribosyl-ATP -> PPi + 2 H+ + Phosphoribosyl-AMP | cytosol | 3.6.1.31 | CCO05824.1 | -
rxn02835_c0: 1-(5-phospho-D-ribosyl)-AMP 1,6-hydrolase | Phosphoribosyl-AMP + H2O <-> phosphoribosylformiminoaicar-phosphate | cytosol | 3.5.4.19 | CCO05823.1 | -
rxn03175_c0: N-(5'-Phospho-D-ribosylformimino)-5-amino-1- (5''-phospho-D-ribosyl)-4-imidazolecarboxamide ketol-isomerase | H+ + phosphoribosylformiminoaicar-phosphate <-> phosphoribulosylformimino-AICAR-phosphate | cytosol | 5.3.1.16 | CCO05101.1 | -
rxn03135_c0: Imidazole-glycerol-3-phosphate synthase | L-Glutamine + phosphoribulosylformimino-AICAR-phosphate -> D-erythro-imidazol-glycerol-phosphate + AICAR + L-Glutamate + 2 H+ | cytosol | 2.4.2.-, 4.1.3.-, 4.3.2.10 | CCO05821.1 or CCO05820.1 | -
rxn02473_c0: D-erythro-1-(Imidazol-4-yl)glycerol 3-phosphate hydro-lyase | D-erythro-imidazol-glycerol-phosphate -> H2O + imidazole acetol-phosphate | cytosol | 4.2.1.19 | CCO05819.1 | -
rxn02160_c0: L-Histidinol-phosphate phosphohydrolase | H2O + L-histidinol-phosphate -> L-Histidinol + Phosphate | cytosol | 3.1.3.15 | CCO04444.1 | -
rxn02159_c0: L-Histidinol:NAD+ oxidoreductase | NAD + L-Histidinol <-> L-Histidinal + NADH + H+ | cytosol | 1.1.1.23 | CCO05818.1 | -
rxn00863_c0: L-Histidinal:NAD+ oxidoreductase | H2O + NAD + L-Histidinal -> L-Histidine + NADH + 2 H+ | cytosol | 1.1.1.23 | CCO05818.1 | -
rxn02853_c0: Imidazole acetaldehyde:NAD+ oxidoreductase | Imidazole acetaldehyde + H2O + NAD -> 4-Imidazoleacetate + NADH + 2 H+ | cytosol | 1.2.1.3 | CCO06195.1 | -